One subsystem of AGORA2 Streptococcus pneumoniae EU NP04, a genome-scale metabolic model of Streptococcus pneumoniae EU NP04, version 2.01: 8 reactions and 8 genes.

- L-Aspartate 4-semialdehyde + Pyruvate <-> 4-hydroxy-tetrahydrodipicolinate + Water + proton in the cytosol. 4-hydroxy-tetrahydrodipicolinate synthase, encoded by 760880.3.1076.peg or 760880.3.1821.peg.
- 4-hydroxy-tetrahydrodipicolinate + proton + Nicotinamide adenine dinucleotide - reduced <-> Water + Nicotinamide adenine dinucleotide + 2,3,4,5-Tetrahydrodipicolinate in the cytosol. 4-hydroxy-tetrahydrodipicolinate reductase, encoded by 760880.3.1582.peg.
- L-glutamate + Water + proton + 2,3,4,5-Tetrahydrodipicolinate -> LL-2,6-Diaminoheptanedioate + 2-Oxoglutarate in the cytosol. L,L-diaminopimelate aminotransferase (irreversible), encoded by 760880.3.2009.peg.
- 2-Oxoglutarate + N6-Acetyl-LL-2,6-diaminoheptanedioate <-> N Acetyl L 2 amino 6 oxopimelate + L-glutamate in the cytosol. Acetyl-L,L-diaminopimelate aminotransferase (EC 2.6.1.-), encoded by 760880.3.2008.peg.
- Water + proton + 2,3,4,5-Tetrahydrodipicolinate -> L-2-Amino-6-oxopimelate in the cytosol. 2,3,4,5-Tetrahydrodipicolinate conversion to L-2-Amino-6-oxopimelate (spontaneous), no gene assigned.
- Water + N6-Acetyl-LL-2,6-diaminoheptanedioate -> LL-2,6-Diaminoheptanedioate + Acetate in the cytosol. N-acetyl-L,L-diaminopimelate deacetylase irreversible, encoded by CN48_RS13180.
- meso-2,6-Diaminoheptanedioate + proton -> Carbon dioxide + L-lysine in the cytosol. diaminopimelate decarboxylase (EC 4.1.1.20), encoded by CN48_RS03505.
- proton + L-lysine -> 1,5-Diaminopentane + Carbon dioxide in the cytosol. lysine decarboxylase (EC 4.1.1.18), encoded by CN48_RS08045.

Genes: 760880.3.2009.peg, 760880.3.1582.peg, 760880.3.1076.peg, 760880.3.1821.peg, 760880.3.2008.peg, CN48_RS13180, CN48_RS03505, CN48_RS08045

Subsystem: Lysine metabolism